One subsystem of SRR9205558.asm1 (Gibbons-Lab/2021_microbiome_course_data), a genome-scale metabolic model of an organism or community that the file does not name: 7 reactions and 2 genes.
The model file names no subsystems; reactions are grouped by the subsystem or pathway that their identifiers have in BiGG, VMH, KEGG or MetaCyc, so a group may be only a fragment of its pathway.

- 4 Oxopentanoate + ATP + Coenzyme A → 4 Oxopentanoyl CoA + AMP + Diphosphate in the cytosol. Levulinate CoA ligase, encoded by k141_27_58.
- 4 Oxopentanoyl CoA + H+ + Nicotinamide adenine dinucleotide - reduced → 4 Hydroxypentanoyl CoA + Nicotinamide adenine dinucleotide in the cytosol. 4 Oxopentanoyl CoA 4 dehydrogenase (NAD), encoded by k141_87_76.
- 4 Hydroxypentanoyl CoA + ATP → 4 Phosphooxypentanoyl CoA + ADP + H+ in the cytosol. 4 Hydroxypentanoyl CoA kinase, no gene assigned.
- 4 Phosphooxypentanoyl CoA → 3 Pentenoyl CoA + Phosphate in the cytosol. 4 (Phosphooxy pentanoyl CoA mutase, no gene assigned.
- 3 Pentenoyl CoA ⇌ 2 Pentenoyl CoA in the cytosol. 4 (Phosphooxy pentanoyl CoA mutase, no gene assigned.
- 2 Pentenoyl CoA + H2O → 3-Hydroxypentoyl-CoA in the cytosol. 4 (Phosphooxy pentanoyl CoA mutase, no gene assigned.
- 4 Oxopentanoyl CoA + H+ + Nicotinamide adenine dinucleotide phosphate - reduced → 4 Hydroxypentanoyl CoA + Nicotinamide adenine dinucleotide phosphate in the cytosol. 4 Oxopentanoyl CoA 4 dehydrogenase (NADP), encoded by k141_87_76.

Genes: k141_87_76, k141_27_58

Subsystem: Alternate Carbon, Levulinate Metabolism